iFLAV (SBGlab/iFLAV): Cell Envelope Biosynthesis, O antigen Biosynthesis
Organism: Pseudomonas putida KT2440
10 reactions and 13 genes.
The model file names no subsystems; reactions are grouped by the subsystem or pathway that their identifiers have in BiGG, VMH, KEGG or MetaCyc, so a group may be only a fragment of its pathway.

1. alpha D rhamnosyltransferase WbpZ Pseudomonas specific (RHMNT1)
   GDP D rhamnose + Undecaprenyl diphospho N acetyl glucosamine => GMP + Rhamnosyl alpha 1 3 N acetyl glucosamine undecaprenyl diphosphate  (cytosol)
   Genes: PP_1802

2. alpha D rhamnosyltransferase WbpY Pseudomonas specific (RHMNT2)
   2 GDP D rhamnose + Rhamnosyl alpha 1 3 N acetyl glucosamine undecaprenyl diphosphate => 3n Rhamnosyl alfa 1 3 N acetyl glucosamine undecaprenyl diphosphate + 2 GMP  (cytosol)
   Genes: PP_1801

3. UDP D GlcNAc 4 6 dehydratase (UACGAMDH2)
   UDP N acetyl D glucosamine => H2O + UDP 2 acetamido 2 6 dideoxy D xylo 4 hexulose  (cytosol)
   Genes: PP_1805

4. UDP 2 acetamido 2 6 dideoxy D xylo 4 hexulose (UKQUIVORx)
   H + Nicotinamide adenine dinucleotide reduced + UDP 2 acetamido 2 6 dideoxy D xylo 4 hexulose => NAD+ + UDP 2 acetamido 2 deoxy D quinovose  (cytosol)
   Genes: PP_1803

5. UDP 2 acetamido 2 deoxy D quinovoseundecaprenylphosphate transferase (UQUIVOT)
   Undecaprenyl_phosphate + UDP 2 acetamido 2 deoxy D quinovose => UMP + Undecaprenyl diphospho 2 acetamido 2 deoxy D quinovose  (cytosol)
   Genes: PP_1804

6. O specific antigen B band Pputida transport via ABC system periplasm (OSKTabcpp)
   ATP [cytosol] + H2O [cytosol] + Undecaprenyl diphospho 2 acetamido 2 deoxy D quinovose [cytosol] => ADP [cytosol] + H [cytosol] + Phosphate [cytosol] + Undecaprenyl diphospho 2 acetamido 2 deoxy D quinovose [periplasm]
   Genes: PP_1778 and PP_1779

7. Pseudomonas LPS O antigen ligase periplasm (PLPSLpp)
   lipopolysaccharide core pputida + Undecaprenyl diphospho 2 acetamido 2 deoxy D quinovose => H + Lipopolysacharide LPS from P putida KT2440 + Undecaprenyl_diphosphate  (periplasm)
   Genes: PP_4936

8. P putida exopolysacharide LPS transport via ABC system periplasm to extracellular (PLPSabctex)
   ATP [cytosol] + H2O [cytosol] + Lipopolysacharide LPS from P putida KT2440 [periplasm] => ADP [cytosol] + H [cytosol] + Lipopolysacharide LPS from P putida KT2440 [extracellular space] + Phosphate [cytosol]
   Genes: PP_0954 and PP_0953 and PP_0955 and PP_0982 and PP_0983

9. O specific antigen B band Pputida transport via flipase (OSKTpp)
   Undecaprenyl diphospho 2 acetamido 2 deoxy D quinovose [cytosol] => Undecaprenyl diphospho 2 acetamido 2 deoxy D quinovose [periplasm]

10. UDP 2 acetamido 2 6 dideoxy D xylo 4 hexulose (UKQUIVORy)
   H + Nicotinamide adenine dinucleotide phosphate reduced + UDP 2 acetamido 2 6 dideoxy D xylo 4 hexulose => NADP+ + UDP 2 acetamido 2 deoxy D quinovose  (cytosol)
   Genes: PP_1803